MCF7_ecModel_deletions_AcCoA (SysBioChalmers/EnzymeConstrained_humanModels): Beta oxidation of even-chain fatty acids (mitochondrial)
Organism: Homo sapiens
59 reactions and 11 genes.

reaction | equation | compartment | EC | gene rule | PMID
arm_HMR_3107: (arm) | docosanoyl-CoA + FAD → pmet_HMR_3107 | mitochondria | - | ACADVL or ACADM or ACAD9 | -
arm_HMR_3108: (arm) | (2E)-docosenoyl-CoA + H2O → pmet_HMR_3108 | mitochondria | - | HADHA or ECHS1 | -
arm_HMR_3109: (arm) | 3-hydroxydocosanoyl-CoA + NAD+ → pmet_HMR_3109 | mitochondria | - | HSD17B10 or HADHA or HADH | -
arm_HMR_3110: (arm) | 3-oxodocosanoyl-CoA + CoA → pmet_HMR_3110 | mitochondria | - | HADHA or HADHB or ACAA2 | -
arm_HMR_3111: (arm) | eicosanoyl-CoA + FAD → pmet_HMR_3111 | mitochondria | - | ACADVL or ACADM or ACAD9 | -
arm_HMR_3112: (arm) | (2E)-eicosenoyl-CoA + H2O → pmet_HMR_3112 | mitochondria | - | HADHA or ECHS1 | -
arm_HMR_3113: (arm) | 3-hydroxyeicosanoyl-CoA + NAD+ → pmet_HMR_3113 | mitochondria | - | HSD17B10 or HADHA or HADH | -
arm_HMR_3114: (arm) | 3-oxoeicosanoyl-CoA + CoA → pmet_HMR_3114 | mitochondria | - | HADHA or HADHB or ACAA2 | -
arm_HMR_3115: (arm) | FAD + stearoyl-CoA → pmet_HMR_3115 | mitochondria | - | ACADVL or ACADM or ACAD9 | -
arm_HMR_3116: (arm) | (2E)-octadecenoyl-CoA + H2O → pmet_HMR_3116 | mitochondria | - | HADHA or ECHS1 | -
arm_HMR_3117: (arm) | 3-hydroxyoctadecanoyl-CoA + NAD+ → pmet_HMR_3117 | mitochondria | - | HSD17B10 or HADHA or HADH | -
arm_HMR_3118: (arm) | 3-oxooctadecanoyl-CoA + CoA → pmet_HMR_3118 | mitochondria | - | HADHA or HADHB or ACAA2 | -
arm_HMR_3121: (arm) | FAD + palmitoyl-CoA → pmet_HMR_3121 | mitochondria | - | ACADVL or ACADM or ACAD9 | -
arm_HMR_3122: (arm) | (2E)-hexadecenoyl-CoA + H2O → pmet_HMR_3122 | mitochondria | - | HADHA or ECHS1 | -
arm_HMR_3123: (arm) | (S)-3-hydroxyhexadecanoyl-CoA + NAD+ → pmet_HMR_3123 | mitochondria | - | HSD17B10 or HADHA or HADH | -
arm_HMR_3125: (arm) | 3-oxopalmitoyl-CoA + CoA → pmet_HMR_3125 | mitochondria | - | HADHA or HADHB or ACAA2 | -
arm_HMR_3128: (arm) | FAD + myristoyl-CoA → pmet_HMR_3128 | mitochondria | - | ACADVL or ACADM or ACAD9 | -
arm_HMR_3129: (arm) | (2E)-tetradecenoyl-CoA + H2O → pmet_HMR_3129 | mitochondria | - | HADHA or ECHS1 | -
arm_HMR_3130: (arm) | (S)-3-hydroxytetradecanoyl-CoA + NAD+ → pmet_HMR_3130 | mitochondria | - | HSD17B10 or HADHA or HADH | -
arm_HMR_3132: (arm) | 3-oxotetradecanoyl-CoA + CoA → pmet_HMR_3132 | mitochondria | - | HADHA or HADHB or ACAA2 | -
arm_HMR_3135: (arm) | FAD + lauroyl-CoA → pmet_HMR_3135 | mitochondria | - | ACADVL or ACADM or ACAD9 | -
arm_HMR_3136: (arm) | (2E)-dodecenoyl-CoA + H2O → pmet_HMR_3136 | mitochondria | - | HADHA or ECHS1 | -
arm_HMR_3137: (arm) | (S)-3-hydroxydodecanoyl-CoA + NAD+ → pmet_HMR_3137 | mitochondria | - | HSD17B10 or HADHA or HADH | -
arm_HMR_3139: (arm) | 3-oxododecanoyl-CoA + CoA → pmet_HMR_3139 | mitochondria | - | HADHA or HADHB or ACAA2 | -
arm_HMR_3142: (arm) | decanoyl-CoA + FAD → pmet_HMR_3142 | mitochondria | - | ACADM or ACAD9 | -
arm_HMR_3143: (arm) | (2E)-decenoyl-CoA + H2O → pmet_HMR_3143 | mitochondria | - | HADHA or ECHS1 | -
arm_HMR_3144: (arm) | (S)-hydroxydecanoyl-CoA + NAD+ → pmet_HMR_3144 | mitochondria | - | HSD17B10 or HADHA or HADH | -
arm_HMR_3146: (arm) | 3-oxodecanoyl-CoA + CoA → pmet_HMR_3146 | mitochondria | - | HADHA or HADHB or ACAA2 | -
arm_HMR_3149: (arm) | FAD + octanoyl-CoA → pmet_HMR_3149 | mitochondria | - | ACADM or ACAD9 | -
arm_HMR_3150: (arm) | (2E)-octenoyl-CoA + H2O → pmet_HMR_3150 | mitochondria | - | HADHA or ECHS1 | -
arm_HMR_3151: (arm) | (S)-hydroxyoctanoyl-CoA + NAD+ → pmet_HMR_3151 | mitochondria | - | HSD17B10 or HADHA or HADH | -
arm_HMR_3153: (arm) | 3-oxooctanoyl-CoA + CoA → pmet_HMR_3153 | mitochondria | - | HADHA or HADHB or ACAA2 | -
HMR_3156No1: (No1) | FAD [mitochondria] + hexanoyl-CoA [mitochondria] + 1.65344e-05 prot_P45954 [extracellular] → (2E)-hexenoyl-CoA [mitochondria] + FADH2 [mitochondria] | several | - | ACADSB | -
arm_HMR_3157: (arm) | (2E)-hexenoyl-CoA + H2O → pmet_HMR_3157 | mitochondria | - | HADHA or ECHS1 | -
arm_HMR_3158: (arm) | (S)-hydroxyhexanoyl-CoA + NAD+ → pmet_HMR_3158 | mitochondria | - | HSD17B10 or HADHA or HADH | -
arm_HMR_3160: (arm) | 3-oxohexanoyl-CoA + CoA → pmet_HMR_3160 | mitochondria | - | HADHA or HADHB or ACAA2 | -
arm_HMR_3398: (arm) | (9E)-tetradecenoyl-CoA + 6 CoA + 5 FAD + 6 H2O + 6 NAD+ → pmet_HMR_3398 | mitochondria | - | ACAA1 or HSD17B10 or ACADVL or HADHA or ACADM or ECHS1 or HADHB or HADH or ACAA2 or ACAD9 | -
arm_HMR_3406: (arm) | (13Z)-octadecenoyl-CoA + 8 CoA + 7 FAD + 8 H2O + 8 NAD+ → pmet_HMR_3406 | mitochondria | - | ACAA1 or HSD17B10 or ACADVL or HADHA or ACADM or ECHS1 or HADHB or HADH or ACAA2 or ACAD9 | -
arm_HMR_3407: (arm) | (9E)-octadecenoyl-CoA + 8 CoA + 7 FAD + 8 H2O + 8 NAD+ → pmet_HMR_3407 | mitochondria | - | ACAA1 or HSD17B10 or ACADVL or HADHA or ACADM or ECHS1 or HADHB or HADH or ACAA2 or ACAD9 | -
arm_HMR_3408: (arm) | (7Z)-octadecenoyl-CoA + 8 CoA + 7 FAD + 8 H2O + 8 NAD+ → pmet_HMR_3408 | mitochondria | - | ACAA1 or HSD17B10 or ACADVL or HADHA or ACADM or ECHS1 or HADHB or HADH or ACAA2 or ACAD9 | -
arm_HMR_3409: (arm) | (6Z,9Z)-octadecadienoyl-CoA + 8 CoA + 6 FAD + 8 H2O + 8 NAD+ → pmet_HMR_3409 | mitochondria | - | ACAA1 or HSD17B10 or ACADVL or HADHA or ACADM or ECHS1 or HADHB or HADH or ACAA2 or ACAD9 | -
arm_HMR_3411: (arm) | 9-eicosenoyl-CoA + 9 CoA + 8 FAD + 9 H2O + 9 NAD+ → pmet_HMR_3411 | mitochondria | - | ACAA1 or HSD17B10 or ACADVL or HADHA or ACADM or ECHS1 or HADHB or HADH or ACAA2 or ACAD9 | -
arm_HMR_3413: (arm) | (8Z,11Z)-eicosadienoyl-CoA + 9 CoA + 7 FAD + 9 H2O + 9 NAD+ → pmet_HMR_3413 | mitochondria | - | ACAA1 or HSD17B10 or ACADVL or HADHA or ACADM or ECHS1 or HADHB or HADH or ACAA2 or ACAD9 | -
arm_HMR_3414: (arm) | (5Z,8Z,11Z)-eicosatrienoyl-CoA + 9 CoA + 6 FAD + 9 H2O + 9 NAD+ → pmet_HMR_3414 | mitochondria | - | ACAA1 or HSD17B10 or ACADVL or HADHA or ACADM or ECHS1 or HADHB or HADH or ACAA2 or ACAD9 | -
arm_HMR_3416: (arm) | (11Z)-docosenoyl-CoA + 10 CoA + 9 FAD + 10 H2O + 10 NAD+ → pmet_HMR_3416 | mitochondria | - | ACAA1 or HSD17B10 or ACADVL or HADHA or ACADM or ECHS1 or HADHB or HADH or ACAA2 or ACAD9 | -
arm_HMR_3421: (arm) | (7Z,10Z,13Z,16Z)-docosatetraenoyl-CoA + 10 CoA + 6 FAD + 10 H2O + 10 NAD+ → pmet_HMR_3421 | mitochondria | - | ACAA1 or HSD17B10 or ACADVL or HADHA or ACADM or ECHS1 or HADHB or HADH or ACAA2 or ACAD9 | -
arm_HMR_3422: (arm) | (4Z,7Z,10Z,13Z,16Z)-docosapentaenoyl-CoA + 10 CoA + 5 FAD + 10 H2O + 10 NAD+ → pmet_HMR_3422 | mitochondria | - | ACAA1 or HSD17B10 or ACADVL or HADHA or ACADM or ECHS1 or HADHB or HADH or ACAA2 or ACAD9 | -
arm_HMR_3423: (arm) | (11Z,14Z)-eicosadienoyl-CoA + 9 CoA + 7 FAD + 9 H2O + 9 NAD+ → pmet_HMR_3423 | mitochondria | - | ACAA1 or HSD17B10 or ACADVL or HADHA or ACADM or ECHS1 or HADHB or HADH or ACAA2 or ACAD9 | -
arm_HMR_3424: (arm) | (13Z,16Z)-docosadienoyl-CoA + 10 CoA + 8 FAD + 10 H2O + 10 NAD+ → pmet_HMR_3424 | mitochondria | - | ACAA1 or HSD17B10 or ACADVL or HADHA or ACADM or ECHS1 or HADHB or HADH or ACAA2 or ACAD9 | -
arm_HMR_3425: (arm) | 10,13,16-docosatrienoyl-CoA + 10 CoA + 7 FAD + 10 H2O + 10 NAD+ → pmet_HMR_3425 | mitochondria | - | ACAA1 or HSD17B10 or ACADVL or HADHA or ACADM or ECHS1 or HADHB or HADH or ACAA2 or ACAD9 | -
arm_HMR_3426: (arm) | 8 CoA + 5 FAD + 8 H2O + linolenoyl-CoA + 8 NAD+ → pmet_HMR_3426 | mitochondria | - | ACAA1 or HSD17B10 or ACADVL or HADHA or ACADM or ECHS1 or HADHB or HADH or ACAA2 or ACAD9 | -
arm_HMR_9719: (arm) | (6Z,9Z,12Z,15Z)-octadecatetraenoyl-CoA + 8 CoA + 4 FAD + 8 H2O + 8 NAD+ → pmet_HMR_9719 | mitochondria | - | ACAA1 or HSD17B10 or ACADVL or HADHA or ACADM or ECHS1 or HADHB or HADH or ACAA2 or ACAD9 | -
arm_HMR_3427: (arm) | (8Z,11Z,14Z,17Z)-eicosatetraenoyl-CoA + 9 CoA + 5 FAD + 9 H2O + 9 NAD+ → pmet_HMR_3427 | mitochondria | - | ACAA1 or HSD17B10 or ACADVL or HADHA or ACADM or ECHS1 or HADHB or HADH or ACAA2 or ACAD9 | -
arm_HMR_3428: (arm) | (5Z,8Z,11Z,14Z,17Z)-eicosapentaenoyl-CoA + 9 CoA + 4 FAD + 9 H2O + 9 NAD+ → pmet_HMR_3428 | mitochondria | - | ACAA1 or HSD17B10 or ACADVL or HADHA or ACADM or ECHS1 or HADHB or HADH or ACAA2 or ACAD9 | -
arm_HMR_3429: (arm) | (7Z,10Z,13Z,16Z,19Z)-docosapentaenoyl-CoA + 10 CoA + 5 FAD + 10 H2O + 10 NAD+ → pmet_HMR_3429 | mitochondria | - | ACAA1 or HSD17B10 or ACADVL or HADHA or ACADM or ECHS1 or HADHB or HADH or ACAA2 or ACAD9 | -
arm_HMR_3430: (arm) | (4Z,7Z,10Z,13Z,16Z,19Z)-docosahexaenoyl-CoA + 10 CoA + 4 FAD + 10 H2O + 10 NAD+ → pmet_HMR_3430 | mitochondria | - | ACAA1 or HSD17B10 or ACADVL or HADHA or ACADM or ECHS1 or HADHB or HADH or ACAA2 or ACAD9 | -
arm_HMR_3431: (arm) | (11Z,14Z,17Z)-eicosatrienoyl-CoA + 9 CoA + 6 FAD + 9 H2O + 9 NAD+ → pmet_HMR_3431 | mitochondria | - | ACAA1 or HSD17B10 or ACADVL or HADHA or ACADM or ECHS1 or HADHB or HADH or ACAA2 or ACAD9 | -
arm_HMR_3432: (arm) | 13,16,19-docosatrienoyl-CoA + 10 CoA + 7 FAD + 10 H2O + 10 NAD+ → pmet_HMR_3432 | mitochondria | - | ACAA1 or HSD17B10 or ACADVL or HADHA or ACADM or ECHS1 or HADHB or HADH or ACAA2 or ACAD9 | -
arm_HMR_3433: (arm) | 10,13,16,19-docosatetraenoyl-CoA + 10 CoA + 6 FAD + 10 H2O + 10 NAD+ → pmet_HMR_3433 | mitochondria | - | ACAA1 or HSD17B10 or ACADVL or HADHA or ACADM or ECHS1 or HADHB or HADH or ACAA2 or ACAD9 | -